Pathway: Biosynthesis of secondary metabolites - Natrarchaeobaculum aegyptiacum (part 2 of 2)
KEGG pathway naj01110
Organism: Natrarchaeobaculum aegyptiacum (Prokaryotes > Archaea > Methanobacteriota > Natrarchaeobaculum)
Derived from the reference map by orthology, which does not show that the pathway is active here.

Further reactions:
- trans,trans-Farnesyl diphosphate <=> di-trans,poly-cis-Undecaprenyl diphosphate. trans,trans-Farnesyl diphosphate + 8 Isopentenyl diphosphate <=> di-trans,poly-cis-Undecaprenyl diphosphate + 8 Diphosphate (R06447, EC 2.5.1.31). Catalysed by undecaprenyl diphosphate synthase: B1756_11855.
- Acetyl-CoA <=> Malonyl-CoA. ATP + Acetyl-CoA + HCO3- <=> ADP + Orthophosphate + Malonyl-CoA (R00742, EC 6.4.1.2). Catalysed by acetyl-CoA/propionyl-CoA/long-chain acyl-CoA carboxylase, biotin carboxylase, biotin carboxyl carrier protein: B1756_00350; acetyl-CoA/propionyl-CoA carboxylase carboxyl transferase subunit: B1756_00360; acetyl-CoA/propionyl-CoA carboxylase, PccX subunit: B1756_00355.
- Acetaldehyde <=> Acetate. Acetaldehyde + NAD+ + H2O <=> Acetate + NADH + H+ (R00710, EC 1.2.1.3). Catalysed by aldehyde dehydrogenase (NAD+): B1756_02610, B1756_07100, B1756_14040, B1756_15975, B1756_18505.
- Acetate <=> Acetyl-CoA. ATP + Acetate + CoA <=> AMP + Diphosphate + Acetyl-CoA (R00235, EC 6.2.1.1). Catalysed by acetyl-CoA synthetase: B1756_00615, B1756_02050, B1756_06665, B1756_12140, B1756_12150, B1756_13930, B1756_14135.
- Propanoyl-CoA + Acetyl-CoA <=> 2-Methylacetoacetyl-CoA. Propanoyl-CoA + Acetyl-CoA <=> CoA + 2-Methylacetoacetyl-CoA (R00927, EC 2.3.1.16). Catalysed by acetyl-CoA acyltransferase: B1756_09100, B1756_12805, B1756_13610, B1756_14160.
- Malonyl-CoA <=> Dodecanoyl-[acyl-carrier protein]. Malonyl-CoA + Acetyl-CoA <=> Dodecanoyl-[acyl-carrier protein] (R11671). Catalysed by 3-oxoacyl-[acyl-carrier protein] reductase: B1756_00735, B1756_01255, B1756_10385, B1756_11425, B1756_16775, B1756_17650, B1756_18080.
- 4-Hydroxybenzoyl-CoA <=> 4-Hydroxybenzoate. 4-Hydroxybenzoyl-CoA + H2O <=> 4-Hydroxybenzoate + CoA (R01301, EC 3.1.2.23). Catalysed by 4-hydroxybenzoyl-CoA thioesterase: B1756_12970.
- L-Aspartate <=> Oxaloacetate. L-Aspartate + 2-Oxoglutarate <=> Oxaloacetate + L-Glutamate (R00355, EC 2.6.1.1). Catalysed by aspartate aminotransferase: B1756_01670, B1756_15130, B1756_16380.
- Oxaloacetate <=> Phosphoenolpyruvate. ATP + Oxaloacetate <=> ADP + Phosphoenolpyruvate + CO2 (R00341, EC 4.1.1.49). Catalysed by phosphoenolpyruvate carboxykinase (ATP): B1756_16585.
- Glycerone phosphate <=> sn-Glycerol 1-phosphate. sn-Glycerol 1-phosphate + NAD+ <=> Glycerone phosphate + NADH + H+ (R05679, EC 1.1.1.261). Catalysed by glycerol-1-phosphate dehydrogenase [NAD(P)+]: B1756_00625.
- sn-Glycerol 1-phosphate <=> 3-(O-Geranylgeranyl)-sn-glycerol 1-phosphate. Geranylgeranyl diphosphate + sn-Glycerol 1-phosphate <=> Diphosphate + 3-(O-Geranylgeranyl)-sn-glycerol 1-phosphate (R04158, EC 2.5.1.41). Catalysed by phosphoglycerol geranylgeranyltransferase: B1756_06220, B1756_12310.
- 3-(O-Geranylgeranyl)-sn-glycerol 1-phosphate <=> 2,3-Bis-(O-geranylgeranyl)-sn-glycerol 1-phosphate. Geranylgeranyl diphosphate + 3-(O-Geranylgeranyl)-sn-glycerol 1-phosphate <=> Diphosphate + 2,3-Bis-(O-geranylgeranyl)-sn-glycerol 1-phosphate (R04520, EC 2.5.1.42). Catalysed by geranylgeranylglycerol-phosphate geranylgeranyltransferase: B1756_17065.
- 2,3-Bis-(O-geranylgeranyl)-sn-glycerol 1-phosphate <=> CDP-2,3-bis-(O-geranylgeranyl)-sn-glycerol. CTP + 2,3-Bis-(O-geranylgeranyl)-sn-glycerol 1-phosphate <=> Diphosphate + CDP-2,3-bis-(O-geranylgeranyl)-sn-glycerol (R08966, EC 2.7.7.67). Catalysed by CDP-2,3-bis-(O-geranylgeranyl)-sn-glycerol synthase: B1756_13205.
- CDP-2,3-bis-(O-geranylgeranyl)-sn-glycerol <=> 2,3-Bis-(O-geranylgeranyl)-sn-glycero-1-phospho-L-serine. CDP-2,3-bis-(O-geranylgeranyl)-sn-glycerol + L-Serine <=> CMP + 2,3-Bis-(O-geranylgeranyl)-sn-glycero-1-phospho-L-serine (R10255, EC 2.7.8.38). Catalysed by archaetidylserine synthase: B1756_01745.
- 2,3-Bis-(O-geranylgeranyl)-sn-glycerol 1-phosphate <=> 2,3-Bis-(O-phytanyl)-sn-glycerol 1-phosphate. 2,3-Bis-(O-phytanyl)-sn-glycerol 1-phosphate + 8 NAD+ <=> 2,3-Bis-(O-geranylgeranyl)-sn-glycerol 1-phosphate + 8 NADH + 8 H+ (R10325, EC 1.3.1.101). Catalysed by digeranylgeranylglycerophospholipid reductase: B1756_02305, B1756_04290, B1756_12495.
- 2,3-Bis-(O-geranylgeranyl)-sn-glycerol 1-phosphate <=> 2,3-Bis-(O-phytanyl)-sn-glycerol 1-phosphate. 2,3-Bis-(O-phytanyl)-sn-glycerol 1-phosphate + 8 NADP+ <=> 2,3-Bis-(O-geranylgeranyl)-sn-glycerol 1-phosphate + 8 NADPH + 8 H+ (R10326, EC 1.3.1.101). Catalysed by digeranylgeranylglycerophospholipid reductase: B1756_02305, B1756_04290, B1756_12495.
- 2,3-Bis-(O-geranylgeranyl)-sn-glycerol 1-phosphate <=> 2,3-Bis-(O-phytanyl)-sn-glycerol 1-phosphate. 2,3-Bis-(O-phytanyl)-sn-glycerol 1-phosphate + Acceptor <=> 2,3-Bis-(O-geranylgeranyl)-sn-glycerol 1-phosphate + Reduced acceptor (R10331, EC 1.3.7.11). Catalysed by digeranylgeranylglycerophospholipid reductase: B1756_02305, B1756_04290, B1756_12495.
- Glycerone phosphate <=> sn-Glycerol 1-phosphate. sn-Glycerol 1-phosphate + NADP+ <=> Glycerone phosphate + NADPH + H+ (R05680, EC 1.1.1.261). Catalysed by glycerol-1-phosphate dehydrogenase [NAD(P)+]: B1756_00625.
- Pyruvate <=> Phosphoenolpyruvate. ATP + Pyruvate + H2O <=> AMP + Phosphoenolpyruvate + Orthophosphate (R00199, EC 2.7.9.2). Catalysed by pyruvate, water dikinase: B1756_02595, B1756_02600, B1756_06560.
- Pyruvate <=> Phosphoenolpyruvate. ATP + Pyruvate <=> ADP + Phosphoenolpyruvate (R00200, EC 2.7.1.40). Catalysed by pyruvate kinase: B1756_04820.
- Pyruvate <=> Acetyl-CoA. Pyruvate + CoA + NAD+ <=> Acetyl-CoA + CO2 + NADH + H+ (R00209, EC 1.2.1.104). Catalysed by pyruvate dehydrogenase E1 component subunit alpha: B1756_09235, B1756_14110, B1756_15605; pyruvate dehydrogenase E1 component subunit beta: B1756_09240, B1756_15610; dihydrolipoyl dehydrogenase: B1756_09250, B1756_15615; pyruvate dehydrogenase E2 component (dihydrolipoyllysine-residue acetyltransferase): B1756_09245, B1756_15620.
- Pyruvate <=> Acetyl-CoA. 2 Reduced ferredoxin + Acetyl-CoA + CO2 + 2 H+ <=> 2 Oxidized ferredoxin + Pyruvate + CoA (R01196, EC 1.2.7.1, 1.2.7.11). Catalysed by pyruvate ferredoxin oxidoreductase alpha subunit: B1756_17480; pyruvate ferredoxin oxidoreductase beta subunit: B1756_17475; 2-oxoglutarate/2-oxoacid ferredoxin oxidoreductase subunit alpha: B1756_01690; 2-oxoglutarate/2-oxoacid ferredoxin oxidoreductase subunit beta: B1756_01685.
- Sinapyl alcohol <=> Syringyl lignin (R03919, EC 1.11.1.21). Catalysed by catalase-peroxidase: B1756_16815.
- L-Tyrosine <=> 3-(4-Hydroxyphenyl)pyruvate. L-Tyrosine + 2-Oxoglutarate <=> 3-(4-Hydroxyphenyl)pyruvate + L-Glutamate (R00734, EC 2.6.1.1, 2.6.1.9). Catalysed by aspartate aminotransferase: B1756_01670, B1756_15130, B1756_16380; histidinol-phosphate aminotransferase: B1756_14770.
- L-Tyrosine <=> Tyramine. L-Tyrosine <=> Tyramine + CO2 (R00736, EC 4.1.1.25). Catalysed by tyrosine decarboxylase / aspartate 1-decarboxylase: B1756_06520.
- Coniferyl alcohol <=> Guaiacyl lignin (R02596, EC 1.11.1.21). Catalysed by catalase-peroxidase: B1756_16815.
- 4-Coumaryl alcohol <=> p-Hydroxyphenyl lignin (R04007, EC 1.11.1.21). Catalysed by catalase-peroxidase: B1756_16815.
- Diacetyl <=> (S)-Acetoin. Diacetyl + NADH + H+ <=> (S)-Acetoin + NAD+ (R09078, EC 1.1.1.304). Catalysed by meso-butanediol dehydrogenase / (S,S)-butanediol dehydrogenase / diacetyl reductase: B1756_15500.
- 2-Oxoglutarate <=> Succinyl-CoA. 2 Reduced ferredoxin + Succinyl-CoA + CO2 + 2 H+ <=> 2 Oxidized ferredoxin + 2-Oxoglutarate + CoA (R01197, EC 1.2.7.11, 1.2.7.3). Catalysed by 2-oxoglutarate/2-oxoacid ferredoxin oxidoreductase subunit alpha: B1756_01690; 2-oxoglutarate/2-oxoacid ferredoxin oxidoreductase subunit beta: B1756_01685.
- 2-Oxoglutarate <=> Succinyl-CoA. 2-Oxoglutarate + CoA + NAD+ <=> Succinyl-CoA + CO2 + NADH + H+ (R08549, EC 1.2.1.105). Catalysed by dihydrolipoyl dehydrogenase: B1756_09250, B1756_15615.
- L-Glutamate <=> L-Glutamyl 5-phosphate. ATP + L-Glutamate <=> ADP + L-Glutamyl 5-phosphate (R00239, EC 2.7.2.11). Catalysed by glutamate 5-kinase: B1756_13955.
- Uroporphyrinogen I <=> Coproporphyrinogen I. Uroporphyrinogen I <=> Coproporphyrinogen I + 4 CO2 (R04972, EC 4.1.1.37). Catalysed by uroporphyrinogen decarboxylase: B1756_15220.
- Coproporphyrinogen III <=> Coproporphyrin III. Coproporphyrinogen III + 3 Oxygen <=> Coproporphyrin III + 3 Hydrogen peroxide (R04178, EC 1.3.3.15). Catalysed by protoporphyrinogen/coproporphyrinogen III oxidase: B1756_15210.
- Protoporphyrin <=> Magnesium protoporphyrin. ATP + Protoporphyrin + Magnesium cation + H2O <=> ADP + Orthophosphate + Magnesium protoporphyrin + 2 H+ (R03877, EC 6.6.1.1). Catalysed by magnesium chelatase subunit D: B1756_11035, B1756_17770; magnesium chelatase subunit I: B1756_11030.
- Heme <=> Heme O. Heme + H2O + trans,trans-Farnesyl diphosphate <=> Heme O + Diphosphate (R07411, EC 2.5.1.141). Catalysed by heme o synthase: B1756_15060.
- Heme O <=> Heme A. Heme O + H2O + 2 Acceptor <=> Heme A + 2 Reduced acceptor (R07412, EC 1.17.99.9). Catalysed by heme a synthase: B1756_16440.
- 3-Phospho-D-glycerate <=> 3-Phospho-D-glyceroyl phosphate. ATP + 3-Phospho-D-glycerate <=> ADP + 3-Phospho-D-glyceroyl phosphate (R01512, EC 2.7.2.3). Catalysed by phosphoglycerate kinase: B1756_02405, B1756_16590.
- 3-Phospho-D-glycerate <=> 3-Phosphonooxypyruvate. 3-Phospho-D-glycerate + NAD+ <=> 3-Phosphonooxypyruvate + NADH + H+ (R01513, EC 1.1.1.95). Catalysed by D-3-phosphoglycerate dehydrogenase / 2-oxoglutarate reductase: B1756_10700.
- L-Serine <=> Pyruvate. L-Serine <=> Pyruvate + Ammonia (R00220, EC 4.3.1.19). Catalysed by threonine dehydratase: B1756_16190, B1756_16685.
- L-Serine <=> O-Phospho-L-serine. O-Phospho-L-serine + H2O <=> L-Serine + Orthophosphate (R00582, EC 3.1.3.3). Catalysed by phosphoserine phosphatase: B1756_08895.
- 2-(2'-Methylthio)ethylmalic acid <=> 3-(2'-Methylthio)ethylmalic acid (R08620, EC 4.2.1.170). Catalysed by 3-isopropylmalate/(R)-2-methylmalate dehydratase large subunit: B1756_01925.
- 2-Oxo-5-methylthiopentanoic acid <=> Homomethionine. 2-Oxo-5-methylthiopentanoic acid + L-Amino acid <=> Homomethionine + 2-Oxo acid (R08622, EC 2.6.1.-). Catalysed by branched-chain amino acid aminotransferase: B1756_05325, B1756_13195.
- L-Homocysteine <=> L-Methionine. 5-Methyltetrahydropteroyltri-L-glutamate + L-Homocysteine <=> Tetrahydropteroyltri-L-glutamate + L-Methionine (R04405, EC 2.1.1.14). Catalysed by 5-methyltetrahydropteroyltriglutamate--homocysteine methyltransferase: B1756_13665, B1756_13670.
- D-Glycerate <=> 2-Phospho-D-glycerate. D-Glycerate + ATP <=> 2-Phospho-D-glycerate + ADP (R08572, EC 2.7.1.165). Catalysed by glycerate 2-kinase: B1756_14175.
- 2-Phospho-D-glycerate <=> Phosphoenolpyruvate. 2-Phospho-D-glycerate <=> Phosphoenolpyruvate + H2O (R00658, EC 4.2.1.11). Catalysed by enolase 1/2/3: B1756_03065.
- 2-Phospho-D-glycerate <=> 3-Phospho-D-glycerate (R01518, EC 5.4.2.12). Catalysed by 2,3-bisphosphoglycerate-independent phosphoglycerate mutase: B1756_04375.
- Ammonia <=> L-Glutamine. L-Glutamine + H2O <=> L-Glutamate + Ammonia (R00256, EC 3.5.1.2, 6.3.5.5). Catalysed by carbamoyl-phosphate synthase large subunit: B1756_14720; carbamoyl-phosphate synthase small subunit: B1756_05185; phosphoribosylformylglycinamidine synthase subunit PurQ / glutaminase: B1756_06165.
- L-Proline <=> (S)-1-Pyrroline-5-carboxylate. L-Proline + NAD+ <=> (S)-1-Pyrroline-5-carboxylate + NADH + H+ (R01248, EC 1.5.1.2). Catalysed by pyrroline-5-carboxylate reductase: B1756_13960.
- L-Proline <=> (S)-1-Pyrroline-5-carboxylate. L-Proline + NADP+ <=> (S)-1-Pyrroline-5-carboxylate + NADPH + H+ (R01251, EC 1.5.1.2). Catalysed by pyrroline-5-carboxylate reductase: B1756_13960.
- ATP + Glycerol <=> ADP + sn-Glycerol 3-phosphate (R00847, EC 2.7.1.30). Catalysed by glycerol kinase: B1756_12425.
- Links D-Glyceraldehyde and D-Glycerate. D-Glyceraldehyde + NAD+ + H2O <=> D-Glycerate + NADH + H+ (R01752, EC 1.2.1.3). Catalysed by aldehyde dehydrogenase (NAD+): B1756_02610, B1756_07100, B1756_14040, B1756_15975, B1756_18505.
- Phosphatidylserine <=> Phosphatidylethanolamine. Phosphatidylserine <=> Phosphatidylethanolamine + CO2 (R02055, EC 4.1.1.65). Catalysed by phosphatidylserine decarboxylase: B1756_02670.
- Phosphatidylethanolamine <=> Phosphatidyl-N-methylethanolamine. S-Adenosyl-L-methionine + Phosphatidylethanolamine <=> S-Adenosyl-L-homocysteine + Phosphatidyl-N-methylethanolamine (R02056, EC 2.1.1.17). Catalysed by phosphatidylethanolamine/phosphatidyl-N-methylethanolamine N-methyltransferase: B1756_03430, B1756_08790.
- Phosphatidyl-N-methylethanolamine <=> Phosphatidyl-N-dimethylethanolamine. S-Adenosyl-L-methionine + Phosphatidyl-N-methylethanolamine <=> S-Adenosyl-L-homocysteine + Phosphatidyl-N-dimethylethanolamine (R03424, EC 2.1.1.71). Catalysed by phosphatidylethanolamine/phosphatidyl-N-methylethanolamine N-methyltransferase: B1756_03430, B1756_08790.
- Phosphatidyl-N-dimethylethanolamine <=> Phosphatidylcholine. S-Adenosyl-L-methionine + Phosphatidyl-N-dimethylethanolamine <=> S-Adenosyl-L-homocysteine + Phosphatidylcholine (R01320, EC 2.1.1.71). Catalysed by phosphatidylethanolamine/phosphatidyl-N-methylethanolamine N-methyltransferase: B1756_03430, B1756_08790.
- ADP <=> ATP. ATP + NDP <=> ADP + Nucleoside triphosphate (R00331, EC 2.7.4.6). Catalysed by nucleoside-diphosphate kinase: B1756_14820.
- L-Glutamate 5-semialdehyde <=> L-Glutamyl 5-phosphate. L-Glutamate 5-semialdehyde + Orthophosphate + NADP+ <=> L-Glutamyl 5-phosphate + NADPH + H+ (R03313, EC 1.2.1.41). Catalysed by glutamate-5-semialdehyde dehydrogenase: B1756_13950.
- sn-Glycerol 3-phosphate <=> Glycerone phosphate. sn-Glycerol 3-phosphate + FAD <=> Glycerone phosphate + FADH2 (R00848, EC 1.1.5.3). Catalysed by glycerol-3-phosphate dehydrogenase: B1756_12430; glycerol-3-phosphate dehydrogenase subunit B: B1756_12435; glycerol-3-phosphate dehydrogenase subunit C: B1756_12440.
- D-Fructose 1,6-bisphosphate <=> Glycerone phosphate + D-Glyceraldehyde 3-phosphate (R01068, EC 4.1.2.13). Catalysed by fructose-bisphosphate aldolase, class I: B1756_14995; fructose-bisphosphate aldolase / 2-amino-3,7-dideoxy-D-threo-hept-6-ulosonate synthase: B1756_17155.
- D-Glyceraldehyde 3-phosphate <=> Glycerone phosphate (R01015, EC 5.3.1.1). Catalysed by triosephosphate isomerase (TIM): B1756_10335, B1756_14750.
- D-Glyceraldehyde 3-phosphate <=> 3-Phospho-D-glyceroyl phosphate. D-Glyceraldehyde 3-phosphate + Orthophosphate + NAD+ <=> 3-Phospho-D-glyceroyl phosphate + NADH + H+ (R01061, EC 1.2.1.12, 1.2.1.59). Catalysed by glyceraldehyde 3-phosphate dehydrogenase (phosphorylating): B1756_16595; glyceraldehyde-3-phosphate dehydrogenase (NAD(P)+) (phosphorylating): B1756_06065.
- D-Glyceraldehyde 3-phosphate <=> 3-Phospho-D-glyceroyl phosphate. D-Glyceraldehyde 3-phosphate + Orthophosphate + NADP+ <=> 3-Phospho-D-glyceroyl phosphate + NADPH + H+ (R01063, EC 1.2.1.59). Catalysed by glyceraldehyde-3-phosphate dehydrogenase (NAD(P)+) (phosphorylating): B1756_06065.
- D-Ribose 5-phosphate <=> 5-Phospho-alpha-D-ribose 1-diphosphate. ATP + D-Ribose 5-phosphate <=> AMP + 5-Phospho-alpha-D-ribose 1-diphosphate (R01049, EC 2.7.6.1). Catalysed by ribose-phosphate pyrophosphokinase: B1756_05840.
- D-Ribose 5-phosphate <=> D-Ribulose 5-phosphate (R01056, EC 5.3.1.6). Catalysed by ribose 5-phosphate isomerase A: B1756_08065.
- D-Fructose 6-phosphate <=> D-Fructose 1,6-bisphosphate. D-Fructose 1,6-bisphosphate + H2O <=> D-Fructose 6-phosphate + Orthophosphate (R00762, EC 3.1.3.11). Catalysed by fructose-1,6-bisphosphatase I: B1756_14990.
- L-Aspartate 4-semialdehyde + 6-Deoxy-5-ketofructose 1-phosphate <=> 2-Amino-3,7-dideoxy-D-threo-hept-6-ulosonic acid. L-Aspartate 4-semialdehyde + 6-Deoxy-5-ketofructose 1-phosphate <=> 2-Amino-3,7-dideoxy-D-threo-hept-6-ulosonic acid + Hydroxypyruvaldehyde phosphate (R08568, EC 2.2.1.10). Catalysed by fructose-bisphosphate aldolase / 2-amino-3,7-dideoxy-D-threo-hept-6-ulosonate synthase: B1756_17155.
- 2-Amino-3,7-dideoxy-D-threo-hept-6-ulosonic acid <=> 3-Dehydroquinate. 2-Amino-3,7-dideoxy-D-threo-hept-6-ulosonic acid + H2O + NAD+ <=> 3-Dehydroquinate + Ammonia + NADH + H+ (R08569, EC 1.4.1.24). Catalysed by 3-dehydroquinate synthase II: B1756_11610.
- D-Fructose 6-phosphate <=> D-Fructose 1,6-bisphosphate. ADP + D-Fructose 6-phosphate <=> AMP + D-Fructose 1,6-bisphosphate (R05805, EC 2.7.1.146). Catalysed by ADP-dependent phosphofructokinase/glucokinase: B1756_05745.
- 2-Oxoadipate <=> Glutaryl-CoA. 2-Oxoadipate + CoA + NAD+ <=> Glutaryl-CoA + CO2 + NADH + H+ (R01933, EC 1.2.1.-). Catalysed by dihydrolipoyl dehydrogenase: B1756_09250, B1756_15615.
- Glutaryl-CoA <=> Crotonoyl-CoA. Glutaryl-CoA + Electron-transferring flavoprotein <=> Crotonoyl-CoA + Reduced electron-transferring flavoprotein + CO2 (R02488, EC 1.3.8.6). Catalysed by glutaryl-CoA dehydrogenase: B1756_12840.
- Indole <=> L-Tryptophan. L-Serine + Indole <=> L-Tryptophan + H2O (R00674, EC 4.2.1.20). Catalysed by tryptophan synthase alpha chain: B1756_17150; tryptophan synthase beta chain: B1756_03375, B1756_17145.
- L-Arginine <=> Urea + L-Ornithine. L-Arginine + H2O <=> L-Ornithine + Urea (R00551, EC 3.5.3.1). Catalysed by arginase: B1756_00790.
- L-Arginine <=> Agmatine. L-Arginine <=> Agmatine + CO2 (R00566, EC 4.1.1.19). Catalysed by arginine decarboxylase: B1756_10140.
- Agmatine <=> Putrescine. Agmatine + H2O <=> Putrescine + Urea (R01157, EC 3.5.3.11). Catalysed by agmatinase: B1756_12195.
- Propanoyl-CoA <=> (S)-Methylmalonyl-CoA. ATP + Propanoyl-CoA + HCO3- <=> ADP + Orthophosphate + (S)-Methylmalonyl-CoA (R01859, EC 6.4.1.3). Catalysed by acetyl-CoA/propionyl-CoA/long-chain acyl-CoA carboxylase, biotin carboxylase, biotin carboxyl carrier protein: B1756_00350; acetyl-CoA/propionyl-CoA carboxylase carboxyl transferase subunit: B1756_00360; acetyl-CoA/propionyl-CoA carboxylase, PccX subunit: B1756_00355.
- Prephenate <=> 3-(4-Hydroxyphenyl)pyruvate. Prephenate + NAD+ <=> 3-(4-Hydroxyphenyl)pyruvate + CO2 + NADH + H+ (R01728, EC 1.3.1.12). Catalysed by prephenate dehydrogenase: B1756_16545.
- Isocitrate <=> Oxalosuccinate. Isocitrate + NADP+ <=> Oxalosuccinate + NADPH + H+ (R01899, EC 1.1.1.42). Catalysed by isocitrate dehydrogenase: B1756_14680.
- Oxalosuccinate <=> 2-Oxoglutarate. Oxalosuccinate <=> 2-Oxoglutarate + CO2 (R00268, EC 1.1.1.42). Catalysed by isocitrate dehydrogenase: B1756_14680.
- (S)-Malate <=> Fumarate. (S)-Malate <=> Fumarate + H2O (R01082, EC 4.2.1.2). Catalysed by fumarate hydratase, class II: aspA (B1756_18805).
- D-Glucose 1-phosphate <=> alpha-D-Glucose 6-phosphate (R00959, EC 5.4.2.2). Catalysed by phosphomannomutase / phosphoglucomutase: B1756_05830.
- alpha-D-Glucose 6-phosphate <=> beta-D-Glucose 6-phosphate (R02739, EC 5.3.1.9). Catalysed by glucose-6-phosphate isomerase: B1756_05625.
- 6-Phospho-D-gluconate <=> D-Ribulose 5-phosphate. 6-Phospho-D-gluconate + NADP+ <=> D-Ribulose 5-phosphate + CO2 + NADPH + H+ (R01528, EC 1.1.1.44). Catalysed by 6-phosphogluconate dehydrogenase: B1756_12620.
- 6-Phospho-D-gluconate <=> D-Ribulose 5-phosphate. 6-Phospho-D-gluconate + NAD+ <=> D-Ribulose 5-phosphate + CO2 + NADH + H+ (R10221, EC 1.1.1.343). Catalysed by 6-phosphogluconate dehydrogenase: B1756_12620.
- beta-D-Glucose 6-phosphate <=> D-Glucono-1,5-lactone 6-phosphate. beta-D-Glucose 6-phosphate + NAD+ <=> D-Glucono-1,5-lactone 6-phosphate + NADH + H+ (R10907, EC 1.1.1.388). Catalysed by NAD+ dependent glucose-6-phosphate dehydrogenase: B1756_06410.
- alpha-D-Glucose 6-phosphate <=> beta-D-Fructose 6-phosphate (R02740, EC 5.3.1.9). Catalysed by glucose-6-phosphate isomerase: B1756_05625.
- alpha-D-Glucose 6-phosphate <=> D-Fructose 6-phosphate (R13199, EC 5.3.1.9). Catalysed by glucose-6-phosphate isomerase: B1756_05625.
- D-Glucose 1-phosphate <=> D-Glucose 6-phosphate (R08639, EC 5.4.2.2). Catalysed by phosphomannomutase / phosphoglucomutase: B1756_05830.
- D-Glucose 6-phosphate <=> D-Glucose. ATP + D-Glucose <=> ADP + D-Glucose 6-phosphate (R00299, EC 2.7.1.2). Catalysed by glucokinase: B1756_17790.
- D-Glucose 6-phosphate <=> D-Fructose 6-phosphate (R00771, EC 5.3.1.9). Catalysed by glucose-6-phosphate isomerase: B1756_05625.
- 1D-myo-Inositol 3-phosphate <=> myo-Inositol. 1D-myo-Inositol 3-phosphate + H2O <=> myo-Inositol + Orthophosphate (R01187, EC 3.1.3.25). Catalysed by myo-inositol-1(or 4)-monophosphatase: B1756_11810, B1756_16535.
- alpha,alpha-Trehalose <=> D-Glucose. alpha,alpha-Trehalose + H2O <=> 2 D-Glucose (R00010, EC 3.2.1.28). Catalysed by alpha,alpha-trehalase: B1756_04605.
- L-Homoserine <=> O-Succinyl-L-homoserine. Succinyl-CoA + L-Homoserine <=> CoA + O-Succinyl-L-homoserine (R01777, EC 2.3.1.46). Catalysed by homoserine O-acetyltransferase/O-succinyltransferase: B1756_08915.
- Succinate <=> Succinyl-CoA. ATP + Succinate + CoA <=> ADP + Orthophosphate + Succinyl-CoA (R00405, EC 6.2.1.5). Catalysed by succinyl-CoA synthetase alpha subunit: B1756_14790; succinyl-CoA synthetase beta subunit: B1756_14795.
- Succinate <=> Fumarate. Quinone + Succinate <=> Hydroquinone + Fumarate (R02164, EC 1.3.5.1). Catalysed by succinate dehydrogenase flavoprotein subunit: B1756_02980; succinate dehydrogenase iron-sulfur subunit: B1756_02975; succinate dehydrogenase cytochrome b subunit: B1756_02965; succinate dehydrogenase membrane anchor subunit: B1756_02970.
- L-Threonine <=> 2-Oxobutanoate. L-Threonine <=> 2-Oxobutanoate + Ammonia (R00996, EC 4.3.1.19). Catalysed by threonine dehydratase: B1756_16190, B1756_16685.
- beta-Citronellol <=> (R)-(+)-Citronellal. beta-Citronellol + NAD+ <=> (R)-(+)-Citronellal + NADH + H+ (R10125, EC 1.1.1.-). Catalysed by citronellol/citronellal dehydrogenase: B1756_00940.
- Penicillin <=> 6-Aminopenicillanate. Penicillin + H2O <=> Carboxylate + 6-Aminopenicillanate (R02170, EC 3.5.1.11). Catalysed by penicillin G amidase: B1756_02865.
- Fe-coproporphyrin III <=> Coproporphyrin III. Fe-coproporphyrin III + 2 H+ <=> Coproporphyrin III + Fe2+ (R11329, EC 4.99.1.9). Catalysed by protoporphyrin/coproporphyrin ferrochelatase: B1756_15215.
- AMP <=> ADP. ATP + AMP <=> 2 ADP (R00127, EC 2.7.4.3). Catalysed by adenylate kinase: B1756_00760; adenylate kinase: B1756_14765.
- IMP <=> 1-(5'-Phosphoribosyl)-5-formamido-4-imidazolecarboxamide. IMP + H2O <=> 1-(5'-Phosphoribosyl)-5-formamido-4-imidazolecarboxamide (R01127, EC 3.5.4.10). Catalysed by IMP cyclohydrolase: B1756_08000.
- IMP <=> Xanthosine 5'-phosphate. IMP + NAD+ + H2O <=> Xanthosine 5'-phosphate + NADH + H+ (R01130, EC 1.1.1.205). Catalysed by IMP dehydrogenase: B1756_01105.
- Xanthosine 5'-phosphate <=> Xanthosine. Xanthosine 5'-phosphate + H2O <=> Xanthosine + Orthophosphate (R02719, EC 3.1.3.5). Catalysed by 5'/3'-nucleotidase: B1756_16555, B1756_18410.
- L-Asparagine <=> L-Aspartate. ATP + L-Aspartate + L-Glutamine + H2O <=> AMP + Diphosphate + L-Asparagine + L-Glutamate (R00578, EC 6.3.5.4). Catalysed by asparagine synthase (glutamine-hydrolysing): B1756_00595, B1756_09620.
- N-Acetylornithine <=> L-Ornithine. N-Acetylornithine + H2O <=> Acetate + L-Ornithine (R00669, EC 3.5.1.16). Catalysed by acetylornithine deacetylase: B1756_09830.
- Ethanol <=> Acetaldehyde. Ethanol + NAD+ <=> Acetaldehyde + NADH + H+ (R00754, EC 1.1.1.1). Catalysed by S-(hydroxymethyl)glutathione dehydrogenase / alcohol dehydrogenase: B1756_02630.
- 5-Phosphoribosylamine <=> 5-Phospho-alpha-D-ribose 1-diphosphate. 5-Phosphoribosylamine + Diphosphate + L-Glutamate <=> L-Glutamine + 5-Phospho-alpha-D-ribose 1-diphosphate + H2O (R01072, EC 2.4.2.14). Catalysed by amidophosphoribosyltransferase: B1756_04565.
- L-Leucine <=> 4-Methyl-2-oxopentanoate. L-Leucine + 2-Oxoglutarate <=> 4-Methyl-2-oxopentanoate + L-Glutamate (R01090, EC 2.6.1.42). Catalysed by branched-chain amino acid aminotransferase: B1756_05325, B1756_13195.
- Butanoyl-CoA <=> Crotonoyl-CoA. Butanoyl-CoA + FAD <=> FADH2 + Crotonoyl-CoA (R01175, EC 1.3.8.7). Catalysed by acyl-CoA dehydrogenase: B1756_01625, B1756_11345, B1756_11445, B1756_13445, B1756_14145.
- beta-D-Glucose <=> beta-D-Glucose 6-phosphate. ATP + beta-D-Glucose <=> ADP + beta-D-Glucose 6-phosphate (R01600, EC 2.7.1.2). Catalysed by glucokinase: B1756_17790.
- beta-D-Glucose <=> beta-D-Glucose 6-phosphate. beta-D-Glucose + ADP <=> beta-D-Glucose 6-phosphate + AMP (R09086, EC 2.7.1.147). Catalysed by ADP-dependent phosphofructokinase/glucokinase: B1756_05745.
- alpha-D-Glucose <=> alpha-D-Glucose 6-phosphate. ATP + alpha-D-Glucose <=> ADP + alpha-D-Glucose 6-phosphate (R01786, EC 2.7.1.2). Catalysed by glucokinase: B1756_17790.
- (S)-3-Hydroxybutanoyl-CoA <=> Crotonoyl-CoA. (S)-3-Hydroxybutanoyl-CoA <=> Crotonoyl-CoA + H2O (R03026, EC 4.2.1.150). Catalysed by short-chain-enoyl-CoA hydratase: B1756_07120, B1756_07255.
- (S)-2-Methylbutanoyl-CoA <=> 2-Methylbut-2-enoyl-CoA. (S)-2-Methylbutanoyl-CoA + Acceptor <=> 2-Methylbut-2-enoyl-CoA + Reduced acceptor (R03172, EC 1.3.8.7). Catalysed by acyl-CoA dehydrogenase: B1756_01625, B1756_11345, B1756_11445, B1756_13445, B1756_14145.
- (S,S)-Butane-2,3-diol <=> (S)-Acetoin. (S,S)-Butane-2,3-diol + NAD+ <=> (S)-Acetoin + NADH + H+ (R03707, EC 1.1.1.76). Catalysed by meso-butanediol dehydrogenase / (S,S)-butanediol dehydrogenase / diacetyl reductase: B1756_15500.
- 5-Phosphoribosylamine <=> 5'-Phosphoribosylglycinamide. ATP + 5-Phosphoribosylamine + Glycine <=> ADP + Orthophosphate + 5'-Phosphoribosylglycinamide (R04144, EC 6.3.4.13). Catalysed by phosphoribosylamine---glycine ligase: B1756_09965.
- 5'-Phosphoribosylglycinamide <=> 5'-Phosphoribosyl-N-formylglycinamide. 10-Formyltetrahydrofolate + 5'-Phosphoribosylglycinamide <=> Tetrahydrofolate + 5'-Phosphoribosyl-N-formylglycinamide (R04325, EC 2.1.2.2). Catalysed by phosphoribosylglycinamide/phosphoribosylaminoimidazolecarboxamide formyltransferase: B1756_13485.
- 5'-Phosphoribosyl-N-formylglycinamide <=> 2-(Formamido)-N1-(5'-phosphoribosyl)acetamidine. ATP + 5'-Phosphoribosyl-N-formylglycinamide + L-Glutamine + H2O <=> ADP + Orthophosphate + 2-(Formamido)-N1-(5'-phosphoribosyl)acetamidine + L-Glutamate (R04463, EC 6.3.5.3). Catalysed by phosphoribosylformylglycinamidine synthase subunit PurS: B1756_06160; phosphoribosylformylglycinamidine synthase subunit PurQ / glutaminase: B1756_06165; phosphoribosylformylglycinamidine synthase subunit PurL: B1756_18260.
- 2-(Formamido)-N1-(5'-phosphoribosyl)acetamidine <=> Aminoimidazole ribotide. ATP + 2-(Formamido)-N1-(5'-phosphoribosyl)acetamidine <=> ADP + Orthophosphate + Aminoimidazole ribotide (R04208, EC 6.3.3.1). Catalysed by phosphoribosylformylglycinamidine cyclo-ligase: B1756_00315.
- Aminoimidazole ribotide <=> 5-Carboxyamino-1-(5-phospho-D-ribosyl)imidazole. ATP + Aminoimidazole ribotide + HCO3- <=> ADP + Orthophosphate + 5-Carboxyamino-1-(5-phospho-D-ribosyl)imidazole (R07404, EC 6.3.4.18). Catalysed by 5-(carboxyamino)imidazole ribonucleotide synthase: B1756_15140.
- 5-Carboxyamino-1-(5-phospho-D-ribosyl)imidazole <=> 1-(5-Phospho-D-ribosyl)-5-amino-4-imidazolecarboxylate (R07405, EC 5.4.99.18). Catalysed by 5-(carboxyamino)imidazole ribonucleotide mutase: B1756_15145.
- 1-(5-Phospho-D-ribosyl)-5-amino-4-imidazolecarboxylate <=> 1-(5'-Phosphoribosyl)-5-amino-4-(N-succinocarboxamide)-imidazole. ATP + 1-(5-Phospho-D-ribosyl)-5-amino-4-imidazolecarboxylate + L-Aspartate <=> ADP + Orthophosphate + 1-(5'-Phosphoribosyl)-5-amino-4-(N-succinocarboxamide)-imidazole (R04591, EC 6.3.2.6). Catalysed by phosphoribosylaminoimidazole-succinocarboxamide synthase: B1756_06100.
- 1-(5'-Phosphoribosyl)-5-amino-4-(N-succinocarboxamide)-imidazole <=> 1-(5'-Phosphoribosyl)-5-amino-4-imidazolecarboxamide. 1-(5'-Phosphoribosyl)-5-amino-4-(N-succinocarboxamide)-imidazole <=> Fumarate + 1-(5'-Phosphoribosyl)-5-amino-4-imidazolecarboxamide (R04559, EC 4.3.2.2). Catalysed by adenylosuccinate lyase: B1756_13480.
- 1-(5'-Phosphoribosyl)-5-amino-4-imidazolecarboxamide <=> 1-(5'-Phosphoribosyl)-5-formamido-4-imidazolecarboxamide. 10-Formyltetrahydrofolate + 1-(5'-Phosphoribosyl)-5-amino-4-imidazolecarboxamide <=> Tetrahydrofolate + 1-(5'-Phosphoribosyl)-5-formamido-4-imidazolecarboxamide (R04560, EC 2.1.2.3). Catalysed by phosphoribosylglycinamide/phosphoribosylaminoimidazolecarboxamide formyltransferase: B1756_13485.
- alpha-D-Glucose <=> alpha-D-Glucose 6-phosphate. alpha-D-Glucose + ADP <=> alpha-D-Glucose 6-phosphate + AMP (R09085, EC 2.7.1.147). Catalysed by ADP-dependent phosphofructokinase/glucokinase: B1756_05745.
- meso-2,3-Butanediol <=> (R)-Acetoin. meso-2,3-Butanediol + NAD+ <=> (R)-Acetoin + NADH + H+ (R10505, EC 1.1.1.-). Catalysed by meso-butanediol dehydrogenase / (S,S)-butanediol dehydrogenase / diacetyl reductase: B1756_15500.
- Very-long-chain acyl-CoA <=> Very-long-chain alpha-carboxyacyl-CoA. ATP + Very-long-chain acyl-CoA + HCO3- <=> ADP + Orthophosphate + Very-long-chain alpha-carboxyacyl-CoA (R13256, EC 6.4.1.-). Catalysed by acetyl-CoA/propionyl-CoA/long-chain acyl-CoA carboxylase, biotin carboxylase, biotin carboxyl carrier protein: B1756_00350.
- D-Fructose <=> D-Fructose 6-phosphate. ATP + D-Fructose <=> ADP + D-Fructose 6-phosphate (R00760, EC 2.7.1.4). Catalysed by fructokinase: B1756_00200.
- UDP-glucose <=> alpha,alpha'-Trehalose 6-phosphate. UDP-glucose + alpha-D-Glucose 6-phosphate <=> UDP + alpha,alpha'-Trehalose 6-phosphate (R02737, EC 2.4.1.15). Catalysed by trehalose 6-phosphate synthase/phosphatase: B1756_02190.
- alpha,alpha'-Trehalose 6-phosphate <=> alpha,alpha-Trehalose. alpha,alpha'-Trehalose 6-phosphate + H2O <=> alpha,alpha-Trehalose + Orthophosphate (R02778, EC 3.1.3.12). Catalysed by trehalose 6-phosphate phosphatase: B1756_02195; trehalose 6-phosphate synthase/phosphatase: B1756_02190.
- Prephytoene diphosphate <=> all-trans-Phytoene + Diphosphate (R07270, EC 2.5.1.32). Catalysed by 15-cis-phytoene synthase: B1756_14485.
- Enzyme N6-(dihydrolipoyl)lysine + NAD+ <=> Enzyme N6-(lipoyl)lysine + NADH + H+ (R07618, EC 1.8.1.4). Catalysed by dihydrolipoyl dehydrogenase: B1756_09250, B1756_15615.

Other genes on the map:
- B1756_12305: nitric oxide synthase oxygenase [K00491; EC 1.14.14.47]
- B1756_08240: acetylglutamate kinase [K05828; EC 2.7.2.17, 2.7.2.19]
- B1756_08245: N-acetyl-gamma-glutamyl-phosphate reductase [K05829; EC 1.2.1.103, 1.2.1.106]
- B1756_08235: aspartate aminotransferase family protein [K05830; EC 2.6.1.118, 2.6.1.124]

Modules complete in this genome:
- Valine/isoleucine biosynthesis, pyruvate => valine / 2-oxobutanoate => isoleucine (M00019)
- Cysteine biosynthesis, serine => cysteine (M00021)
- Tryptophan biosynthesis, chorismate => tryptophan (M00023)
- C10-C20 isoprenoid biosynthesis, bacteria (M00364)
- C10-C20 isoprenoid biosynthesis, archaea (M00365)
- Histidine biosynthesis, PRPP => histidine (M00026)
- Glyoxylate cycle (M00012)
- Threonine biosynthesis, aspartate => homoserine => threonine (M00018)
- Leucine biosynthesis, 2-oxoisovalerate => 2-oxoisocaproate (M00432)
- C5 isoprenoid biosynthesis, mevalonate pathway, archaea (M00849)
- Bacterioruberin biosynthesis, archaea, lycopene => bacterioruberin (M01041)
